A KEGG organism pathway
Organism: Streptococcus agalactiae 2603 (serotype V) (Prokaryotes > Bacteria > Bacilli > Streptococcus)
The steps and any description are KEGG's general ones. This genome's genes are matched to them by orthology.

Genes
* SAG2064: preprotein translocase, SecE subunit, putative [K03073]
* SAG1483: preprotein translocase, SecG subunit [K03075]
* SAG0078: preprotein translocase, SecY subunit [K03076]
* SAG1453: preprotein translocase SecY family protein [K03076]
* yajC (SAG1917): preprotein translocase, YajC subunit [K03210]
* SAG0409: SpoIIIJ family protein [K03217]
* SAG1608: lipoprotein, putative [K03217]
* SAG1449: preprotein translocase SecA subunit, putative [K03070; EC 7.4.2.8]
* secA (SAG1687): preprotein translocase, SecA subunit [K03070; EC 7.4.2.8]
* ftsY (SAG0727): signal recognition particle-docking protein FtsY [K03110]
* ffh (SAG0982): signal recognition particle protein Ffh [K03106; EC 3.6.5.4]

The pathway described above: Bacterial secretion system - Streptococcus agalactiae 2603 (serotype V)
KEGG pathway sag03070
Class: Environmental Information Processing > Membrane transport
